One subsystem of ecModel_batch (SysBioChalmers/EnzymeConstrained_humanModels), a genome-scale metabolic model of Homo sapiens: 1052 reactions and 121 genes (part 5 of 5).

874. (No3)
   0.00023148 prot_O14975 [extracellular] + pmet_HMR_1160 [peroxisome] → 6,7-dihydro-5-oxo-LTB4 [peroxisome] + ATP [peroxisome] + CoA [peroxisome]
   Genes: SLC27A2

875. (No4)
   0.00023148 prot_P33121 [extracellular] + pmet_HMR_1160 [peroxisome] → 6,7-dihydro-5-oxo-LTB4 [peroxisome] + ATP [peroxisome] + CoA [peroxisome]
   Genes: ACSL1

876. (No5)
   0.00023148 prot_Q9ULC5 [extracellular] + pmet_HMR_1160 [peroxisome] → 6,7-dihydro-5-oxo-LTB4 [peroxisome] + ATP [peroxisome] + CoA [peroxisome]
   Genes: ACSL5

877. (arm)
   5-oxo-12(R)-hydroxy-eicosa-(8E,10E,14Z)-trienoyl-CoA + O2 → pmet_HMR_1162  (peroxisome)
   Genes: ACOX3 or ACOX1

878. (No1)
   12.8601 prot_O15254 [extracellular] + pmet_HMR_1162 [peroxisome] → 5-oxo-12(R)-hydroxy-eicosa-(2E,8E,10E,14Z)-tetraenoyl-CoA [peroxisome] + H2O2 [peroxisome]
   Genes: ACOX3

879. (No1)
   5-oxo-12(R)-hydroxy-eicosa-(2E,8E,10E,14Z)-tetraenoyl-CoA [peroxisome] + H2O [peroxisome] + 1.5288e-07 prot_P40939 [extracellular] + 1.5288e-07 prot_Q08426 [extracellular] + 1.5288e-07 prot_O75521 [extracellular] + 1.5288e-07 prot_P42126 [extracellular] → 3(S),12(R)-dihydroxy-5-oxo-eicosa-(8E,10E,14Z)-trienoyl-CoA [peroxisome]
   Genes: HADHA and EHHADH and ECI1 and ECI2

880. (No1)
   3(S),12(R)-dihydroxy-5-oxo-eicosa-(8E,10E,14Z)-trienoyl-CoA [peroxisome] + NAD+ [peroxisome] + 1.5288e-07 prot_Q08426 [extracellular] + 1.5288e-07 prot_P09110 [extracellular] + 1.5288e-07 prot_P51659 [extracellular] → 3,5-dioxo-12(R)-hydroxy-eicosa-(8E,10E,14Z)-trienoyl-CoA [peroxisome] + H+ [peroxisome] + NADH [peroxisome]
   Genes: ACAA1 and EHHADH and HSD17B4

881. (No1)
   3,5-dioxo-12(R)-hydroxy-eicosa-(8E,10E,14Z)-trienoyl-CoA [peroxisome] + CoA [peroxisome] + 1.8769e-05 prot_P09110 [extracellular] + 1.8769e-05 prot_Q9ULV0 [extracellular] → 3-oxo-10(R)-hydroxy-octadeca-(6E,8E,12Z)-trienoyl-CoA [peroxisome] + acetyl-CoA [peroxisome]
   Genes: ACAA1 and MYO5B

882. (arm)
   3-oxo-10(R)-hydroxy-octadeca-(6E,8E,12Z)-trienoyl-CoA + H2O → pmet_HMR_1171  (peroxisome)
   Genes: ACOT7 or ACOT2 or ACOT1

883. (No1)
   8.4175e-07 prot_O00154 [extracellular] + pmet_HMR_1171 [peroxisome] → 3-oxo-10(R)-hydroxy-octadeca-(6E,8E,12Z)-trienoate [peroxisome] + CoA [peroxisome] + H+ [peroxisome]
   Genes: ACOT7

884. (No2)
   8.4175e-07 prot_P49753 [extracellular] + pmet_HMR_1171 [peroxisome] → 3-oxo-10(R)-hydroxy-octadeca-(6E,8E,12Z)-trienoate [peroxisome] + CoA [peroxisome] + H+ [peroxisome]
   Genes: ACOT2

885. (No3)
   8.4175e-07 prot_Q86TX2 [extracellular] + pmet_HMR_1171 [peroxisome] → 3-oxo-10(R)-hydroxy-octadeca-(6E,8E,12Z)-trienoate [peroxisome] + CoA [peroxisome] + H+ [peroxisome]
   Genes: ACOT1

886. (No2)
   12.8601 prot_Q15067 [extracellular] + pmet_HMR_1162 [peroxisome] → 5-oxo-12(R)-hydroxy-eicosa-(2E,8E,10E,14Z)-tetraenoyl-CoA [peroxisome] + H2O2 [peroxisome]
   Genes: ACOX1

887. (reversible) (No2)
   0.0095785 prot_O95573 [extracellular] + pmet_HMR_1160_REV [peroxisome] → 5-oxo-12(R)-hydroxy-eicosa-(8E,10E,14Z)-trienoyl-CoA [peroxisome] + AMP [peroxisome] + PPi [peroxisome]
   Genes: ACSL3

888. (reversible) (No3)
   0.0095785 prot_O14975 [extracellular] + pmet_HMR_1160_REV [peroxisome] → 5-oxo-12(R)-hydroxy-eicosa-(8E,10E,14Z)-trienoyl-CoA [peroxisome] + AMP [peroxisome] + PPi [peroxisome]
   Genes: SLC27A2

889. (reversible) (No4)
   0.0095785 prot_P33121 [extracellular] + pmet_HMR_1160_REV [peroxisome] → 5-oxo-12(R)-hydroxy-eicosa-(8E,10E,14Z)-trienoyl-CoA [peroxisome] + AMP [peroxisome] + PPi [peroxisome]
   Genes: ACSL1

890. (reversible) (No5)
   0.0095785 prot_Q9ULC5 [extracellular] + pmet_HMR_1160_REV [peroxisome] → 5-oxo-12(R)-hydroxy-eicosa-(8E,10E,14Z)-trienoyl-CoA [peroxisome] + AMP [peroxisome] + PPi [peroxisome]
   Genes: ACSL5

891. (reversible) (No2)
   2.2694e-06 prot_Q7Z449 [extracellular] + pmet_HMR_1156_REV [peroxisome] → 6,7-dihydro-5-oxo-LTB4 [peroxisome] + H+ [peroxisome] + NADPH [peroxisome]
   Genes: CYP2U1

892. (reversible) (No3)
   2.2694e-06 prot_Q96SQ9 [extracellular] + pmet_HMR_1156_REV [peroxisome] → 6,7-dihydro-5-oxo-LTB4 [peroxisome] + H+ [peroxisome] + NADPH [peroxisome]
   Genes: CYP2S1

893. (reversible) (No4)
   6.5669e-06 prot_Q9HBI6 [extracellular] + pmet_HMR_1156_REV [peroxisome] → 6,7-dihydro-5-oxo-LTB4 [peroxisome] + H+ [peroxisome] + NADPH [peroxisome]
   Genes: CYP4F11

894. (No2)
   2.1786e-05 prot_Q7Z449 [extracellular] + pmet_HMR_1156 [peroxisome] → 6,7-dihydro-LTB4 [peroxisome] + NADP+ [peroxisome]
   Genes: CYP2U1

895. (No3)
   2.1786e-05 prot_Q96SQ9 [extracellular] + pmet_HMR_1156 [peroxisome] → 6,7-dihydro-LTB4 [peroxisome] + NADP+ [peroxisome]
   Genes: CYP2S1

896. (No4)
   0.0006065 prot_Q9HBI6 [extracellular] + pmet_HMR_1156 [peroxisome] → 6,7-dihydro-LTB4 [peroxisome] + NADP+ [peroxisome]
   Genes: CYP4F11

897. (No2)
   2.1786e-05 prot_Q7Z449 [extracellular] + pmet_HMR_1152 [peroxisome] → 6,7-dihydro-5-oxo-LTB4 [peroxisome] + NADP+ [peroxisome]
   Genes: CYP2U1

898. (No3)
   2.1786e-05 prot_Q96SQ9 [extracellular] + pmet_HMR_1152 [peroxisome] → 6,7-dihydro-5-oxo-LTB4 [peroxisome] + NADP+ [peroxisome]
   Genes: CYP2S1

899. (No4)
   0.0006065 prot_Q9HBI6 [extracellular] + pmet_HMR_1152 [peroxisome] → 6,7-dihydro-5-oxo-LTB4 [peroxisome] + NADP+ [peroxisome]
   Genes: CYP4F11

900. (reversible) (No2)
   1.1431e-06 prot_P16152 [extracellular] + pmet_HMR_1148_REV [peroxisome] → 5-oxo-6-trans-LTB4 [peroxisome] + H+ [peroxisome] + NADPH [peroxisome]
   Genes: CBR1

901. (reversible) (No3)
   1.1431e-06 prot_O75828 [extracellular] + pmet_HMR_1148_REV [peroxisome] → 5-oxo-6-trans-LTB4 [peroxisome] + H+ [peroxisome] + NADPH [peroxisome]
   Genes: CBR3

902. (No2)
   1.5518e-06 prot_P16152 [extracellular] + pmet_HMR_1148 [peroxisome] → 6-trans-LTB4 [peroxisome] + NADP+ [peroxisome]
   Genes: CBR1

903. (No3)
   1.5518e-06 prot_O75828 [extracellular] + pmet_HMR_1148 [peroxisome] → 6-trans-LTB4 [peroxisome] + NADP+ [peroxisome]
   Genes: CBR3

904. (arm)
   5-oxo-6-trans-LTB4 + H+ + NADPH → pmet_HMR_1151  (endoplasmic reticulum)
   Genes: CYP2J2 or CYP2U1 or CYP2S1 or CYP4F11

905. (No1)
   2.1786e-05 prot_P51589 [extracellular] + pmet_HMR_1151 [endoplasmic reticulum] → 6,7-dihydro-5-oxo-LTB4 [endoplasmic reticulum] + NADP+ [endoplasmic reticulum]
   Genes: CYP2J2

906. (arm)
   6,7-dihydro-5-oxo-LTB4 + H+ + NADPH → pmet_HMR_1155  (endoplasmic reticulum)
   Genes: CYP2J2 or CYP2U1 or CYP2S1 or CYP4F11

907. (No1)
   2.1786e-05 prot_P51589 [extracellular] + pmet_HMR_1155 [endoplasmic reticulum] → 6,7-dihydro-LTB4 [endoplasmic reticulum] + NADP+ [endoplasmic reticulum]
   Genes: CYP2J2

908. (reversible) (arm)
   6,7-dihydro-LTB4 + NADP+ → pmet_HMR_1155_REV  (endoplasmic reticulum)
   Genes: CYP2J2 or CYP2U1 or CYP2S1 or CYP4F11

909. (reversible) (No1)
   2.2694e-06 prot_P51589 [extracellular] + pmet_HMR_1155_REV [endoplasmic reticulum] → 6,7-dihydro-5-oxo-LTB4 [endoplasmic reticulum] + H+ [endoplasmic reticulum] + NADPH [endoplasmic reticulum]
   Genes: CYP2J2

910. (reversible) (arm)
   6,7-dihydro-5-oxo-LTB4 + NADP+ → pmet_HMR_1151_REV  (endoplasmic reticulum)
   Genes: CYP2J2 or CYP2U1 or CYP2S1 or CYP4F11

911. (reversible) (No1)
   2.2694e-06 prot_P51589 [extracellular] + pmet_HMR_1151_REV [endoplasmic reticulum] → 5-oxo-6-trans-LTB4 [endoplasmic reticulum] + H+ [endoplasmic reticulum] + NADPH [endoplasmic reticulum]
   Genes: CYP2J2

912. (reversible) (No2)
   2.2694e-06 prot_Q7Z449 [extracellular] + pmet_HMR_1151_REV [endoplasmic reticulum] → 5-oxo-6-trans-LTB4 [endoplasmic reticulum] + H+ [endoplasmic reticulum] + NADPH [endoplasmic reticulum]
   Genes: CYP2U1

913. (reversible) (No3)
   2.2694e-06 prot_Q96SQ9 [extracellular] + pmet_HMR_1151_REV [endoplasmic reticulum] → 5-oxo-6-trans-LTB4 [endoplasmic reticulum] + H+ [endoplasmic reticulum] + NADPH [endoplasmic reticulum]
   Genes: CYP2S1

914. (reversible) (No4)
   6.5669e-06 prot_Q9HBI6 [extracellular] + pmet_HMR_1151_REV [endoplasmic reticulum] → 5-oxo-6-trans-LTB4 [endoplasmic reticulum] + H+ [endoplasmic reticulum] + NADPH [endoplasmic reticulum]
   Genes: CYP4F11

915. (reversible) (arm)
   6,7-dihydro-5-oxo-LTB4 + ATP + CoA → pmet_HMR_1159_REV  (endoplasmic reticulum)
   Genes: ACSL4 or ACSL3 or SLC27A2 or ACSL1 or ACSL5

916. (reversible) (No1)
   0.0095785 prot_O60488 [extracellular] + pmet_HMR_1159_REV [endoplasmic reticulum] → 5-oxo-12(R)-hydroxy-eicosa-(8E,10E,14Z)-trienoyl-CoA [endoplasmic reticulum] + AMP [endoplasmic reticulum] + PPi [endoplasmic reticulum]
   Genes: ACSL4

917. (arm)
   5-oxo-12(R)-hydroxy-eicosa-(8E,10E,14Z)-trienoyl-CoA + AMP + PPi → pmet_HMR_1159  (endoplasmic reticulum)
   Genes: ACSL4 or ACSL3 or SLC27A2 or ACSL1 or ACSL5

918. (No1)
   0.00023148 prot_O60488 [extracellular] + pmet_HMR_1159 [endoplasmic reticulum] → 6,7-dihydro-5-oxo-LTB4 [endoplasmic reticulum] + ATP [endoplasmic reticulum] + CoA [endoplasmic reticulum]
   Genes: ACSL4

919. (No2)
   0.00023148 prot_O95573 [extracellular] + pmet_HMR_1159 [endoplasmic reticulum] → 6,7-dihydro-5-oxo-LTB4 [endoplasmic reticulum] + ATP [endoplasmic reticulum] + CoA [endoplasmic reticulum]
   Genes: ACSL3

920. (No3)
   0.00023148 prot_O14975 [extracellular] + pmet_HMR_1159 [endoplasmic reticulum] → 6,7-dihydro-5-oxo-LTB4 [endoplasmic reticulum] + ATP [endoplasmic reticulum] + CoA [endoplasmic reticulum]
   Genes: SLC27A2

921. (No4)
   0.00023148 prot_P33121 [extracellular] + pmet_HMR_1159 [endoplasmic reticulum] → 6,7-dihydro-5-oxo-LTB4 [endoplasmic reticulum] + ATP [endoplasmic reticulum] + CoA [endoplasmic reticulum]
   Genes: ACSL1

922. (No5)
   0.00023148 prot_Q9ULC5 [extracellular] + pmet_HMR_1159 [endoplasmic reticulum] → 6,7-dihydro-5-oxo-LTB4 [endoplasmic reticulum] + ATP [endoplasmic reticulum] + CoA [endoplasmic reticulum]
   Genes: ACSL5

923. (reversible) (No2)
   0.0095785 prot_O95573 [extracellular] + pmet_HMR_1159_REV [endoplasmic reticulum] → 5-oxo-12(R)-hydroxy-eicosa-(8E,10E,14Z)-trienoyl-CoA [endoplasmic reticulum] + AMP [endoplasmic reticulum] + PPi [endoplasmic reticulum]
   Genes: ACSL3

924. (reversible) (No3)
   0.0095785 prot_O14975 [extracellular] + pmet_HMR_1159_REV [endoplasmic reticulum] → 5-oxo-12(R)-hydroxy-eicosa-(8E,10E,14Z)-trienoyl-CoA [endoplasmic reticulum] + AMP [endoplasmic reticulum] + PPi [endoplasmic reticulum]
   Genes: SLC27A2

925. (reversible) (No4)
   0.0095785 prot_P33121 [extracellular] + pmet_HMR_1159_REV [endoplasmic reticulum] → 5-oxo-12(R)-hydroxy-eicosa-(8E,10E,14Z)-trienoyl-CoA [endoplasmic reticulum] + AMP [endoplasmic reticulum] + PPi [endoplasmic reticulum]
   Genes: ACSL1

926. (reversible) (No5)
   0.0095785 prot_Q9ULC5 [extracellular] + pmet_HMR_1159_REV [endoplasmic reticulum] → 5-oxo-12(R)-hydroxy-eicosa-(8E,10E,14Z)-trienoyl-CoA [endoplasmic reticulum] + AMP [endoplasmic reticulum] + PPi [endoplasmic reticulum]
   Genes: ACSL5

927. (reversible) (No2)
   2.2694e-06 prot_Q7Z449 [extracellular] + pmet_HMR_1155_REV [endoplasmic reticulum] → 6,7-dihydro-5-oxo-LTB4 [endoplasmic reticulum] + H+ [endoplasmic reticulum] + NADPH [endoplasmic reticulum]
   Genes: CYP2U1

928. (reversible) (No3)
   2.2694e-06 prot_Q96SQ9 [extracellular] + pmet_HMR_1155_REV [endoplasmic reticulum] → 6,7-dihydro-5-oxo-LTB4 [endoplasmic reticulum] + H+ [endoplasmic reticulum] + NADPH [endoplasmic reticulum]
   Genes: CYP2S1

929. (reversible) (No4)
   6.5669e-06 prot_Q9HBI6 [extracellular] + pmet_HMR_1155_REV [endoplasmic reticulum] → 6,7-dihydro-5-oxo-LTB4 [endoplasmic reticulum] + H+ [endoplasmic reticulum] + NADPH [endoplasmic reticulum]
   Genes: CYP4F11

930. (No2)
   2.1786e-05 prot_Q7Z449 [extracellular] + pmet_HMR_1155 [endoplasmic reticulum] → 6,7-dihydro-LTB4 [endoplasmic reticulum] + NADP+ [endoplasmic reticulum]
   Genes: CYP2U1

931. (No3)
   2.1786e-05 prot_Q96SQ9 [extracellular] + pmet_HMR_1155 [endoplasmic reticulum] → 6,7-dihydro-LTB4 [endoplasmic reticulum] + NADP+ [endoplasmic reticulum]
   Genes: CYP2S1

932. (No4)
   0.0006065 prot_Q9HBI6 [extracellular] + pmet_HMR_1155 [endoplasmic reticulum] → 6,7-dihydro-LTB4 [endoplasmic reticulum] + NADP+ [endoplasmic reticulum]
   Genes: CYP4F11

933. (No2)
   2.1786e-05 prot_Q7Z449 [extracellular] + pmet_HMR_1151 [endoplasmic reticulum] → 6,7-dihydro-5-oxo-LTB4 [endoplasmic reticulum] + NADP+ [endoplasmic reticulum]
   Genes: CYP2U1

934. (No3)
   2.1786e-05 prot_Q96SQ9 [extracellular] + pmet_HMR_1151 [endoplasmic reticulum] → 6,7-dihydro-5-oxo-LTB4 [endoplasmic reticulum] + NADP+ [endoplasmic reticulum]
   Genes: CYP2S1

935. (No4)
   0.0006065 prot_Q9HBI6 [extracellular] + pmet_HMR_1151 [endoplasmic reticulum] → 6,7-dihydro-5-oxo-LTB4 [endoplasmic reticulum] + NADP+ [endoplasmic reticulum]
   Genes: CYP4F11

936. (arm)
   5-oxo-(6E)-12-epi-LTB4 + H+ + NADPH → pmet_HMR_1191  (mitochondria)
   Genes: DHRS4 or CBR1 or CBR3

937. (No1)
   1.5518e-06 prot_Q9BTZ2 [extracellular] + pmet_HMR_1191 [mitochondria] → 6-trans-12-epi-LTB4 [mitochondria] + NADP+ [mitochondria]
   Genes: DHRS4

938. (reversible) (arm)
   6-trans-12-epi-LTB4 + NADP+ → pmet_HMR_1191_REV  (mitochondria)
   Genes: DHRS4 or CBR1 or CBR3

939. (reversible) (No1)
   1.1431e-06 prot_Q9BTZ2 [extracellular] + pmet_HMR_1191_REV [mitochondria] → 5-oxo-(6E)-12-epi-LTB4 [mitochondria] + H+ [mitochondria] + NADPH [mitochondria]
   Genes: DHRS4

940. (arm)
   5-oxo-(6E)-12-epi-LTB4 + H+ + NADPH → pmet_HMR_1194  (mitochondria)
   Genes: CYP2J2 or CYP2U1 or CYP2S1 or CYP4F11

941. (No1)
   2.1786e-05 prot_P51589 [extracellular] + pmet_HMR_1194 [mitochondria] → 6,7-dihydro-5-oxo-12-epi-LTB4 [mitochondria] + NADP+ [mitochondria]
   Genes: CYP2J2

942. (reversible) (arm)
   6,7-dihydro-5-oxo-12-epi-LTB4 + NADP+ → pmet_HMR_1194_REV  (mitochondria)
   Genes: CYP2J2 or CYP2U1 or CYP2S1 or CYP4F11

943. (reversible) (No1)
   2.2694e-06 prot_P51589 [extracellular] + pmet_HMR_1194_REV [mitochondria] → 5-oxo-(6E)-12-epi-LTB4 [mitochondria] + H+ [mitochondria] + NADPH [mitochondria]
   Genes: CYP2J2

944. (reversible) (No2)
   2.2694e-06 prot_Q7Z449 [extracellular] + pmet_HMR_1194_REV [mitochondria] → 5-oxo-(6E)-12-epi-LTB4 [mitochondria] + H+ [mitochondria] + NADPH [mitochondria]
   Genes: CYP2U1

945. (reversible) (No3)
   2.2694e-06 prot_Q96SQ9 [extracellular] + pmet_HMR_1194_REV [mitochondria] → 5-oxo-(6E)-12-epi-LTB4 [mitochondria] + H+ [mitochondria] + NADPH [mitochondria]
   Genes: CYP2S1

946. (reversible) (No4)
   6.5669e-06 prot_Q9HBI6 [extracellular] + pmet_HMR_1194_REV [mitochondria] → 5-oxo-(6E)-12-epi-LTB4 [mitochondria] + H+ [mitochondria] + NADPH [mitochondria]
   Genes: CYP4F11

947. (reversible) (arm)
   6,7-dihydro-5-oxo-12-epi-LTB4 + ATP + CoA → pmet_HMR_1201_REV  (mitochondria)
   Genes: ACSL4 or ACSL3 or SLC27A2 or ACSL1 or ACSL5

948. (reversible) (No1)
   0.0095785 prot_O60488 [extracellular] + pmet_HMR_1201_REV [mitochondria] → 5-oxo-12(S)-hydroxy-eicosa-(8E,10E,14Z)-trienoyl-CoA [mitochondria] + AMP [mitochondria] + PPi [mitochondria]
   Genes: ACSL4

949. (arm)
   5-oxo-12(S)-hydroxy-eicosa-(8E,10E,14Z)-trienoyl-CoA + AMP + PPi → pmet_HMR_1201  (mitochondria)
   Genes: ACSL4 or ACSL3 or SLC27A2 or ACSL1 or ACSL5

950. (No1)
   0.00023148 prot_O60488 [extracellular] + pmet_HMR_1201 [mitochondria] → 6,7-dihydro-5-oxo-12-epi-LTB4 [mitochondria] + ATP [mitochondria] + CoA [mitochondria]
   Genes: ACSL4

951. (No2)
   0.00023148 prot_O95573 [extracellular] + pmet_HMR_1201 [mitochondria] → 6,7-dihydro-5-oxo-12-epi-LTB4 [mitochondria] + ATP [mitochondria] + CoA [mitochondria]
   Genes: ACSL3

952. (No3)
   0.00023148 prot_O14975 [extracellular] + pmet_HMR_1201 [mitochondria] → 6,7-dihydro-5-oxo-12-epi-LTB4 [mitochondria] + ATP [mitochondria] + CoA [mitochondria]
   Genes: SLC27A2

953. (No4)
   0.00023148 prot_P33121 [extracellular] + pmet_HMR_1201 [mitochondria] → 6,7-dihydro-5-oxo-12-epi-LTB4 [mitochondria] + ATP [mitochondria] + CoA [mitochondria]
   Genes: ACSL1

954. (No5)
   0.00023148 prot_Q9ULC5 [extracellular] + pmet_HMR_1201 [mitochondria] → 6,7-dihydro-5-oxo-12-epi-LTB4 [mitochondria] + ATP [mitochondria] + CoA [mitochondria]
   Genes: ACSL5

955. (arm)
   5-oxo-12(S)-hydroxy-eicosa-(8E,10E,14Z)-trienoyl-CoA + O2 → pmet_HMR_1204  (mitochondria)
   Genes: ACOX3 or ACOX1

956. (No1)
   12.8601 prot_O15254 [extracellular] + pmet_HMR_1204 [mitochondria] → 5-oxo-12(S)-hydroxy-eicosa-(2E,8E,10E,14Z)-tetraenoyl-CoA [mitochondria] + H2O2 [mitochondria]
   Genes: ACOX3

957. (No1)
   5-oxo-12(S)-hydroxy-eicosa-(2E,8E,10E,14Z)-tetraenoyl-CoA [mitochondria] + H2O [mitochondria] + 4.9017e-08 prot_P30084 [extracellular] + 4.9017e-08 prot_P40939 [extracellular] + 4.9017e-08 prot_Q08426 [extracellular] → 3(S),12(S)-dihydroxy-5-oxo-eicosa-(8E,10E,14Z)-trienoyl-CoA [mitochondria]
   Genes: HADHA and EHHADH and ECHS1

958. (No1)
   3(S),12(S)-dihydroxy-5-oxo-eicosa-(8E,10E,14Z)-trienoyl-CoA [mitochondria] + NAD+ [mitochondria] + 1.5288e-07 prot_P40939 [extracellular] + 1.5288e-07 prot_Q16836 [extracellular] + 1.5288e-07 prot_Q99714 [extracellular] → 3,5-dioxo-12(S)-hydroxy-eicosa-(8E,10E,14Z)-trienoyl-CoA [mitochondria] + H+ [mitochondria] + NADH [mitochondria]
   Genes: HSD17B10 and HADHA and HADH

959. (No1)
   3,5-dioxo-12(S)-hydroxy-eicosa-(8E,10E,14Z)-trienoyl-CoA [mitochondria] + CoA [mitochondria] + 1.8769e-05 prot_P40939 [extracellular] + 1.8769e-05 prot_P42765 [extracellular] + 1.8769e-05 prot_P55084 [extracellular] → 3-oxo-10(S)-hydroxy-octadeca-(6E,8E,12Z)-trienoyl-CoA [mitochondria] + acetyl-CoA [mitochondria]
   Genes: HADHA and HADHB and ACAA2

960. (arm)
   3-oxo-10(S)-hydroxy-octadeca-(6E,8E,12Z)-trienoyl-CoA + H2O → pmet_HMR_1212  (mitochondria)
   Genes: ACOT7 or ACOT2 or ACOT1

961. (No1)
   8.4175e-07 prot_O00154 [extracellular] + pmet_HMR_1212 [mitochondria] → 3-oxo-10(S)-hydroxy-octadeca-(6E,8E,12Z)-trienoate [mitochondria] + CoA [mitochondria] + H+ [mitochondria]
   Genes: ACOT7

962. (No2)
   8.4175e-07 prot_P49753 [extracellular] + pmet_HMR_1212 [mitochondria] → 3-oxo-10(S)-hydroxy-octadeca-(6E,8E,12Z)-trienoate [mitochondria] + CoA [mitochondria] + H+ [mitochondria]
   Genes: ACOT2

963. (No3)
   8.4175e-07 prot_Q86TX2 [extracellular] + pmet_HMR_1212 [mitochondria] → 3-oxo-10(S)-hydroxy-octadeca-(6E,8E,12Z)-trienoate [mitochondria] + CoA [mitochondria] + H+ [mitochondria]
   Genes: ACOT1

964. (No2)
   12.8601 prot_Q15067 [extracellular] + pmet_HMR_1204 [mitochondria] → 5-oxo-12(S)-hydroxy-eicosa-(2E,8E,10E,14Z)-tetraenoyl-CoA [mitochondria] + H2O2 [mitochondria]
   Genes: ACOX1

965. (reversible) (No2)
   0.0095785 prot_O95573 [extracellular] + pmet_HMR_1201_REV [mitochondria] → 5-oxo-12(S)-hydroxy-eicosa-(8E,10E,14Z)-trienoyl-CoA [mitochondria] + AMP [mitochondria] + PPi [mitochondria]
   Genes: ACSL3

966. (reversible) (No3)
   0.0095785 prot_O14975 [extracellular] + pmet_HMR_1201_REV [mitochondria] → 5-oxo-12(S)-hydroxy-eicosa-(8E,10E,14Z)-trienoyl-CoA [mitochondria] + AMP [mitochondria] + PPi [mitochondria]
   Genes: SLC27A2

967. (reversible) (No4)
   0.0095785 prot_P33121 [extracellular] + pmet_HMR_1201_REV [mitochondria] → 5-oxo-12(S)-hydroxy-eicosa-(8E,10E,14Z)-trienoyl-CoA [mitochondria] + AMP [mitochondria] + PPi [mitochondria]
   Genes: ACSL1

968. (reversible) (No5)
   0.0095785 prot_Q9ULC5 [extracellular] + pmet_HMR_1201_REV [mitochondria] → 5-oxo-12(S)-hydroxy-eicosa-(8E,10E,14Z)-trienoyl-CoA [mitochondria] + AMP [mitochondria] + PPi [mitochondria]
   Genes: ACSL5

969. (No2)
   2.1786e-05 prot_Q7Z449 [extracellular] + pmet_HMR_1194 [mitochondria] → 6,7-dihydro-5-oxo-12-epi-LTB4 [mitochondria] + NADP+ [mitochondria]
   Genes: CYP2U1

970. (No3)
   2.1786e-05 prot_Q96SQ9 [extracellular] + pmet_HMR_1194 [mitochondria] → 6,7-dihydro-5-oxo-12-epi-LTB4 [mitochondria] + NADP+ [mitochondria]
   Genes: CYP2S1

971. (No4)
   0.0006065 prot_Q9HBI6 [extracellular] + pmet_HMR_1194 [mitochondria] → 6,7-dihydro-5-oxo-12-epi-LTB4 [mitochondria] + NADP+ [mitochondria]
   Genes: CYP4F11

972. (reversible) (No2)
   1.1431e-06 prot_P16152 [extracellular] + pmet_HMR_1191_REV [mitochondria] → 5-oxo-(6E)-12-epi-LTB4 [mitochondria] + H+ [mitochondria] + NADPH [mitochondria]
   Genes: CBR1

973. (reversible) (No3)
   1.1431e-06 prot_O75828 [extracellular] + pmet_HMR_1191_REV [mitochondria] → 5-oxo-(6E)-12-epi-LTB4 [mitochondria] + H+ [mitochondria] + NADPH [mitochondria]
   Genes: CBR3

974. (No2)
   1.5518e-06 prot_P16152 [extracellular] + pmet_HMR_1191 [mitochondria] → 6-trans-12-epi-LTB4 [mitochondria] + NADP+ [mitochondria]
   Genes: CBR1

975. (No3)
   1.5518e-06 prot_O75828 [extracellular] + pmet_HMR_1191 [mitochondria] → 6-trans-12-epi-LTB4 [mitochondria] + NADP+ [mitochondria]
   Genes: CBR3

976. (arm)
   5-oxo-(6E)-12-epi-LTB4 + H+ + NADPH → pmet_HMR_1192  (peroxisome)
   Genes: DHRS4 or CBR1 or CBR3

977. (No1)
   1.5518e-06 prot_Q9BTZ2 [extracellular] + pmet_HMR_1192 [peroxisome] → 6-trans-12-epi-LTB4 [peroxisome] + NADP+ [peroxisome]
   Genes: DHRS4

978. (reversible) (arm)
   6-trans-12-epi-LTB4 + NADP+ → pmet_HMR_1192_REV  (peroxisome)
   Genes: DHRS4 or CBR1 or CBR3

979. (reversible) (No1)
   1.1431e-06 prot_Q9BTZ2 [extracellular] + pmet_HMR_1192_REV [peroxisome] → 5-oxo-(6E)-12-epi-LTB4 [peroxisome] + H+ [peroxisome] + NADPH [peroxisome]
   Genes: DHRS4

980. (arm)
   5-oxo-(6E)-12-epi-LTB4 + H+ + NADPH → pmet_HMR_1196  (peroxisome)
   Genes: CYP2J2 or CYP2U1 or CYP2S1 or CYP4F11

981. (No1)
   2.1786e-05 prot_P51589 [extracellular] + pmet_HMR_1196 [peroxisome] → 6,7-dihydro-5-oxo-12-epi-LTB4 [peroxisome] + NADP+ [peroxisome]
   Genes: CYP2J2

982. (reversible) (arm)
   6,7-dihydro-5-oxo-12-epi-LTB4 + NADP+ → pmet_HMR_1196_REV  (peroxisome)
   Genes: CYP2J2 or CYP2U1 or CYP2S1 or CYP4F11

983. (reversible) (No1)
   2.2694e-06 prot_P51589 [extracellular] + pmet_HMR_1196_REV [peroxisome] → 5-oxo-(6E)-12-epi-LTB4 [peroxisome] + H+ [peroxisome] + NADPH [peroxisome]
   Genes: CYP2J2

984. (reversible) (No2)
   2.2694e-06 prot_Q7Z449 [extracellular] + pmet_HMR_1196_REV [peroxisome] → 5-oxo-(6E)-12-epi-LTB4 [peroxisome] + H+ [peroxisome] + NADPH [peroxisome]
   Genes: CYP2U1

985. (reversible) (No3)
   2.2694e-06 prot_Q96SQ9 [extracellular] + pmet_HMR_1196_REV [peroxisome] → 5-oxo-(6E)-12-epi-LTB4 [peroxisome] + H+ [peroxisome] + NADPH [peroxisome]
   Genes: CYP2S1

986. (reversible) (No4)
   6.5669e-06 prot_Q9HBI6 [extracellular] + pmet_HMR_1196_REV [peroxisome] → 5-oxo-(6E)-12-epi-LTB4 [peroxisome] + H+ [peroxisome] + NADPH [peroxisome]
   Genes: CYP4F11

987. (reversible) (arm)
   6,7-dihydro-5-oxo-12-epi-LTB4 + ATP + CoA → pmet_HMR_1203_REV  (peroxisome)
   Genes: ACSL4 or ACSL3 or SLC27A2 or ACSL1 or ACSL5

988. (reversible) (No1)
   0.0095785 prot_O60488 [extracellular] + pmet_HMR_1203_REV [peroxisome] → 5-oxo-12(S)-hydroxy-eicosa-(8E,10E,14Z)-trienoyl-CoA [peroxisome] + AMP [peroxisome] + PPi [peroxisome]
   Genes: ACSL4

989. (arm)
   5-oxo-12(S)-hydroxy-eicosa-(8E,10E,14Z)-trienoyl-CoA + AMP + PPi → pmet_HMR_1203  (peroxisome)
   Genes: ACSL4 or ACSL3 or SLC27A2 or ACSL1 or ACSL5

990. (No1)
   0.00023148 prot_O60488 [extracellular] + pmet_HMR_1203 [peroxisome] → 6,7-dihydro-5-oxo-12-epi-LTB4 [peroxisome] + ATP [peroxisome] + CoA [peroxisome]
   Genes: ACSL4

991. (No2)
   0.00023148 prot_O95573 [extracellular] + pmet_HMR_1203 [peroxisome] → 6,7-dihydro-5-oxo-12-epi-LTB4 [peroxisome] + ATP [peroxisome] + CoA [peroxisome]
   Genes: ACSL3

992. (No3)
   0.00023148 prot_O14975 [extracellular] + pmet_HMR_1203 [peroxisome] → 6,7-dihydro-5-oxo-12-epi-LTB4 [peroxisome] + ATP [peroxisome] + CoA [peroxisome]
   Genes: SLC27A2

993. (No4)
   0.00023148 prot_P33121 [extracellular] + pmet_HMR_1203 [peroxisome] → 6,7-dihydro-5-oxo-12-epi-LTB4 [peroxisome] + ATP [peroxisome] + CoA [peroxisome]
   Genes: ACSL1

994. (No5)
   0.00023148 prot_Q9ULC5 [extracellular] + pmet_HMR_1203 [peroxisome] → 6,7-dihydro-5-oxo-12-epi-LTB4 [peroxisome] + ATP [peroxisome] + CoA [peroxisome]
   Genes: ACSL5

995. (arm)
   5-oxo-12(S)-hydroxy-eicosa-(8E,10E,14Z)-trienoyl-CoA + O2 → pmet_HMR_1205  (peroxisome)
   Genes: ACOX3 or ACOX1

996. (No1)
   12.8601 prot_O15254 [extracellular] + pmet_HMR_1205 [peroxisome] → 5-oxo-12(S)-hydroxy-eicosa-(2E,8E,10E,14Z)-tetraenoyl-CoA [peroxisome] + H2O2 [peroxisome]
   Genes: ACOX3

997. (No1)
   5-oxo-12(S)-hydroxy-eicosa-(2E,8E,10E,14Z)-tetraenoyl-CoA [peroxisome] + H2O [peroxisome] + 1.5288e-07 prot_P40939 [extracellular] + 1.5288e-07 prot_Q08426 [extracellular] + 1.5288e-07 prot_O75521 [extracellular] + 1.5288e-07 prot_P42126 [extracellular] → 3(S),12(S)-dihydroxy-5-oxo-eicosa-(8E,10E,14Z)-trienoyl-CoA [peroxisome]
   Genes: HADHA and EHHADH and ECI1 and ECI2

998. (No1)
   3(S),12(S)-dihydroxy-5-oxo-eicosa-(8E,10E,14Z)-trienoyl-CoA [peroxisome] + NAD+ [peroxisome] + 1.5288e-07 prot_Q08426 [extracellular] + 1.5288e-07 prot_P09110 [extracellular] + 1.5288e-07 prot_P51659 [extracellular] → 3,5-dioxo-12(S)-hydroxy-eicosa-(8E,10E,14Z)-trienoyl-CoA [peroxisome] + H+ [peroxisome] + NADH [peroxisome]
   Genes: ACAA1 and EHHADH and HSD17B4

999. (No1)
   3,5-dioxo-12(S)-hydroxy-eicosa-(8E,10E,14Z)-trienoyl-CoA [peroxisome] + CoA [peroxisome] + 1.8769e-05 prot_P09110 [extracellular] + 1.8769e-05 prot_Q9ULV0 [extracellular] → 3-oxo-10(S)-hydroxy-octadeca-(6E,8E,12Z)-trienoyl-CoA [peroxisome] + acetyl-CoA [peroxisome]
   Genes: ACAA1 and MYO5B

1000. (arm)
   3-oxo-10(S)-hydroxy-octadeca-(6E,8E,12Z)-trienoyl-CoA + H2O → pmet_HMR_1213  (peroxisome)
   Genes: ACOT7 or ACOT2 or ACOT1

1001. (No1)
   8.4175e-07 prot_O00154 [extracellular] + pmet_HMR_1213 [peroxisome] → 3-oxo-10(S)-hydroxy-octadeca-(6E,8E,12Z)-trienoate [peroxisome] + CoA [peroxisome] + H+ [peroxisome]
   Genes: ACOT7

1002. (No2)
   8.4175e-07 prot_P49753 [extracellular] + pmet_HMR_1213 [peroxisome] → 3-oxo-10(S)-hydroxy-octadeca-(6E,8E,12Z)-trienoate [peroxisome] + CoA [peroxisome] + H+ [peroxisome]
   Genes: ACOT2

1003. (No3)
   8.4175e-07 prot_Q86TX2 [extracellular] + pmet_HMR_1213 [peroxisome] → 3-oxo-10(S)-hydroxy-octadeca-(6E,8E,12Z)-trienoate [peroxisome] + CoA [peroxisome] + H+ [peroxisome]
   Genes: ACOT1

1004. (No2)
   12.8601 prot_Q15067 [extracellular] + pmet_HMR_1205 [peroxisome] → 5-oxo-12(S)-hydroxy-eicosa-(2E,8E,10E,14Z)-tetraenoyl-CoA [peroxisome] + H2O2 [peroxisome]
   Genes: ACOX1

1005. (reversible) (No2)
   0.0095785 prot_O95573 [extracellular] + pmet_HMR_1203_REV [peroxisome] → 5-oxo-12(S)-hydroxy-eicosa-(8E,10E,14Z)-trienoyl-CoA [peroxisome] + AMP [peroxisome] + PPi [peroxisome]
   Genes: ACSL3

1006. (reversible) (No3)
   0.0095785 prot_O14975 [extracellular] + pmet_HMR_1203_REV [peroxisome] → 5-oxo-12(S)-hydroxy-eicosa-(8E,10E,14Z)-trienoyl-CoA [peroxisome] + AMP [peroxisome] + PPi [peroxisome]
   Genes: SLC27A2

1007. (reversible) (No4)
   0.0095785 prot_P33121 [extracellular] + pmet_HMR_1203_REV [peroxisome] → 5-oxo-12(S)-hydroxy-eicosa-(8E,10E,14Z)-trienoyl-CoA [peroxisome] + AMP [peroxisome] + PPi [peroxisome]
   Genes: ACSL1

1008. (reversible) (No5)
   0.0095785 prot_Q9ULC5 [extracellular] + pmet_HMR_1203_REV [peroxisome] → 5-oxo-12(S)-hydroxy-eicosa-(8E,10E,14Z)-trienoyl-CoA [peroxisome] + AMP [peroxisome] + PPi [peroxisome]
   Genes: ACSL5

1009. (No2)
   2.1786e-05 prot_Q7Z449 [extracellular] + pmet_HMR_1196 [peroxisome] → 6,7-dihydro-5-oxo-12-epi-LTB4 [peroxisome] + NADP+ [peroxisome]
   Genes: CYP2U1

1010. (No3)
   2.1786e-05 prot_Q96SQ9 [extracellular] + pmet_HMR_1196 [peroxisome] → 6,7-dihydro-5-oxo-12-epi-LTB4 [peroxisome] + NADP+ [peroxisome]
   Genes: CYP2S1

1011. (No4)
   0.0006065 prot_Q9HBI6 [extracellular] + pmet_HMR_1196 [peroxisome] → 6,7-dihydro-5-oxo-12-epi-LTB4 [peroxisome] + NADP+ [peroxisome]
   Genes: CYP4F11

1012. (reversible) (No2)
   1.1431e-06 prot_P16152 [extracellular] + pmet_HMR_1192_REV [peroxisome] → 5-oxo-(6E)-12-epi-LTB4 [peroxisome] + H+ [peroxisome] + NADPH [peroxisome]
   Genes: CBR1

1013. (reversible) (No3)
   1.1431e-06 prot_O75828 [extracellular] + pmet_HMR_1192_REV [peroxisome] → 5-oxo-(6E)-12-epi-LTB4 [peroxisome] + H+ [peroxisome] + NADPH [peroxisome]
   Genes: CBR3

1014. (No2)
   1.5518e-06 prot_P16152 [extracellular] + pmet_HMR_1192 [peroxisome] → 6-trans-12-epi-LTB4 [peroxisome] + NADP+ [peroxisome]
   Genes: CBR1

1015. (No3)
   1.5518e-06 prot_O75828 [extracellular] + pmet_HMR_1192 [peroxisome] → 6-trans-12-epi-LTB4 [peroxisome] + NADP+ [peroxisome]
   Genes: CBR3

1016. (arm)
   5-oxo-(6E)-12-epi-LTB4 + H+ + NADPH → pmet_HMR_1195  (endoplasmic reticulum)
   Genes: CYP2J2 or CYP2U1 or CYP2S1 or CYP4F11

1017. (No1)
   2.1786e-05 prot_P51589 [extracellular] + pmet_HMR_1195 [endoplasmic reticulum] → 6,7-dihydro-5-oxo-12-epi-LTB4 [endoplasmic reticulum] + NADP+ [endoplasmic reticulum]
   Genes: CYP2J2

1018. (reversible) (arm)
   6,7-dihydro-5-oxo-12-epi-LTB4 + NADP+ → pmet_HMR_1195_REV  (endoplasmic reticulum)
   Genes: CYP2J2 or CYP2U1 or CYP2S1 or CYP4F11

1019. (reversible) (No1)
   2.2694e-06 prot_P51589 [extracellular] + pmet_HMR_1195_REV [endoplasmic reticulum] → 5-oxo-(6E)-12-epi-LTB4 [endoplasmic reticulum] + H+ [endoplasmic reticulum] + NADPH [endoplasmic reticulum]
   Genes: CYP2J2

1020. (reversible) (No2)
   2.2694e-06 prot_Q7Z449 [extracellular] + pmet_HMR_1195_REV [endoplasmic reticulum] → 5-oxo-(6E)-12-epi-LTB4 [endoplasmic reticulum] + H+ [endoplasmic reticulum] + NADPH [endoplasmic reticulum]
   Genes: CYP2U1

1021. (reversible) (No3)
   2.2694e-06 prot_Q96SQ9 [extracellular] + pmet_HMR_1195_REV [endoplasmic reticulum] → 5-oxo-(6E)-12-epi-LTB4 [endoplasmic reticulum] + H+ [endoplasmic reticulum] + NADPH [endoplasmic reticulum]
   Genes: CYP2S1

1022. (reversible) (No4)
   6.5669e-06 prot_Q9HBI6 [extracellular] + pmet_HMR_1195_REV [endoplasmic reticulum] → 5-oxo-(6E)-12-epi-LTB4 [endoplasmic reticulum] + H+ [endoplasmic reticulum] + NADPH [endoplasmic reticulum]
   Genes: CYP4F11

1023. (reversible) (arm)
   6,7-dihydro-5-oxo-12-epi-LTB4 + ATP + CoA → pmet_HMR_1202_REV  (endoplasmic reticulum)
   Genes: ACSL4 or ACSL3 or SLC27A2 or ACSL1 or ACSL5

1024. (reversible) (No1)
   0.0095785 prot_O60488 [extracellular] + pmet_HMR_1202_REV [endoplasmic reticulum] → 5-oxo-12(S)-hydroxy-eicosa-(8E,10E,14Z)-trienoyl-CoA [endoplasmic reticulum] + AMP [endoplasmic reticulum] + PPi [endoplasmic reticulum]
   Genes: ACSL4

1025. (arm)
   5-oxo-12(S)-hydroxy-eicosa-(8E,10E,14Z)-trienoyl-CoA + AMP + PPi → pmet_HMR_1202  (endoplasmic reticulum)
   Genes: ACSL4 or ACSL3 or SLC27A2 or ACSL1 or ACSL5

1026. (No1)
   0.00023148 prot_O60488 [extracellular] + pmet_HMR_1202 [endoplasmic reticulum] → 6,7-dihydro-5-oxo-12-epi-LTB4 [endoplasmic reticulum] + ATP [endoplasmic reticulum] + CoA [endoplasmic reticulum]
   Genes: ACSL4

1027. (No2)
   0.00023148 prot_O95573 [extracellular] + pmet_HMR_1202 [endoplasmic reticulum] → 6,7-dihydro-5-oxo-12-epi-LTB4 [endoplasmic reticulum] + ATP [endoplasmic reticulum] + CoA [endoplasmic reticulum]
   Genes: ACSL3

1028. (No3)
   0.00023148 prot_O14975 [extracellular] + pmet_HMR_1202 [endoplasmic reticulum] → 6,7-dihydro-5-oxo-12-epi-LTB4 [endoplasmic reticulum] + ATP [endoplasmic reticulum] + CoA [endoplasmic reticulum]
   Genes: SLC27A2

1029. (No4)
   0.00023148 prot_P33121 [extracellular] + pmet_HMR_1202 [endoplasmic reticulum] → 6,7-dihydro-5-oxo-12-epi-LTB4 [endoplasmic reticulum] + ATP [endoplasmic reticulum] + CoA [endoplasmic reticulum]
   Genes: ACSL1

1030. (No5)
   0.00023148 prot_Q9ULC5 [extracellular] + pmet_HMR_1202 [endoplasmic reticulum] → 6,7-dihydro-5-oxo-12-epi-LTB4 [endoplasmic reticulum] + ATP [endoplasmic reticulum] + CoA [endoplasmic reticulum]
   Genes: ACSL5

1031. (reversible) (No2)
   0.0095785 prot_O95573 [extracellular] + pmet_HMR_1202_REV [endoplasmic reticulum] → 5-oxo-12(S)-hydroxy-eicosa-(8E,10E,14Z)-trienoyl-CoA [endoplasmic reticulum] + AMP [endoplasmic reticulum] + PPi [endoplasmic reticulum]
   Genes: ACSL3

1032. (reversible) (No3)
   0.0095785 prot_O14975 [extracellular] + pmet_HMR_1202_REV [endoplasmic reticulum] → 5-oxo-12(S)-hydroxy-eicosa-(8E,10E,14Z)-trienoyl-CoA [endoplasmic reticulum] + AMP [endoplasmic reticulum] + PPi [endoplasmic reticulum]
   Genes: SLC27A2

1033. (reversible) (No4)
   0.0095785 prot_P33121 [extracellular] + pmet_HMR_1202_REV [endoplasmic reticulum] → 5-oxo-12(S)-hydroxy-eicosa-(8E,10E,14Z)-trienoyl-CoA [endoplasmic reticulum] + AMP [endoplasmic reticulum] + PPi [endoplasmic reticulum]
   Genes: ACSL1

1034. (reversible) (No5)
   0.0095785 prot_Q9ULC5 [extracellular] + pmet_HMR_1202_REV [endoplasmic reticulum] → 5-oxo-12(S)-hydroxy-eicosa-(8E,10E,14Z)-trienoyl-CoA [endoplasmic reticulum] + AMP [endoplasmic reticulum] + PPi [endoplasmic reticulum]
   Genes: ACSL5

1035. (No2)
   2.1786e-05 prot_Q7Z449 [extracellular] + pmet_HMR_1195 [endoplasmic reticulum] → 6,7-dihydro-5-oxo-12-epi-LTB4 [endoplasmic reticulum] + NADP+ [endoplasmic reticulum]
   Genes: CYP2U1

1036. (No3)
   2.1786e-05 prot_Q96SQ9 [extracellular] + pmet_HMR_1195 [endoplasmic reticulum] → 6,7-dihydro-5-oxo-12-epi-LTB4 [endoplasmic reticulum] + NADP+ [endoplasmic reticulum]
   Genes: CYP2S1

1037. (No4)
   0.0006065 prot_Q9HBI6 [extracellular] + pmet_HMR_1195 [endoplasmic reticulum] → 6,7-dihydro-5-oxo-12-epi-LTB4 [endoplasmic reticulum] + NADP+ [endoplasmic reticulum]
   Genes: CYP4F11

1038. (No1)
   10,11-dihydro-LTB4 [endoplasmic reticulum] + H+ [endoplasmic reticulum] + NADPH [endoplasmic reticulum] + O2 [endoplasmic reticulum] + 0.0006065 prot_Q9HBI6 [extracellular] → 20-OH-10,11-dihydro-LTB4 [endoplasmic reticulum] + H2O [endoplasmic reticulum] + NADP+ [endoplasmic reticulum]
   Genes: CYP4F11

1039. (No1)
   20-OH-10,11-dihydro-LTB4 [endoplasmic reticulum] + H+ [endoplasmic reticulum] + NADPH [endoplasmic reticulum] + O2 [endoplasmic reticulum] + 0.0006065 prot_Q9HBI6 [extracellular] → 10,11-dihydro-20-dihydroxy-LTB4 [endoplasmic reticulum] + H2O [endoplasmic reticulum] + NADP+ [endoplasmic reticulum]
   Genes: CYP4F11

1040. (No1)
   10,11-dihydro-20-dihydroxy-LTB4 [endoplasmic reticulum] + H+ [endoplasmic reticulum] + NADPH [endoplasmic reticulum] + O2 [endoplasmic reticulum] + 0.0006065 prot_Q9HBI6 [extracellular] → 10,11-dihydro-20-trihydroxy-LTB4 [endoplasmic reticulum] + H2O [endoplasmic reticulum] + NADP+ [endoplasmic reticulum]
   Genes: CYP4F11

1041. (arm)
   10,11-dihydro-LTB4-CoA + AMP + PPi → pmet_HMR_1265  (endoplasmic reticulum)
   Genes: ACSL4 or ACSL3 or SLC27A2 or ACSL1 or ACSL5

1042. (No1)
   0.00023148 prot_O60488 [extracellular] + pmet_HMR_1265 [endoplasmic reticulum] → 10,11-dihydro-LTB4 [endoplasmic reticulum] + ATP [endoplasmic reticulum] + CoA [endoplasmic reticulum]
   Genes: ACSL4

1043. (reversible) (arm)
   10,11-dihydro-LTB4 + ATP + CoA → pmet_HMR_1265_REV  (endoplasmic reticulum)
   Genes: ACSL4 or ACSL3 or SLC27A2 or ACSL1 or ACSL5

1044. (reversible) (No1)
   0.0095785 prot_O60488 [extracellular] + pmet_HMR_1265_REV [endoplasmic reticulum] → 10,11-dihydro-LTB4-CoA [endoplasmic reticulum] + AMP [endoplasmic reticulum] + PPi [endoplasmic reticulum]
   Genes: ACSL4

1045. (reversible) (No2)
   0.0095785 prot_O95573 [extracellular] + pmet_HMR_1265_REV [endoplasmic reticulum] → 10,11-dihydro-LTB4-CoA [endoplasmic reticulum] + AMP [endoplasmic reticulum] + PPi [endoplasmic reticulum]
   Genes: ACSL3

1046. (reversible) (No3)
   0.0095785 prot_O14975 [extracellular] + pmet_HMR_1265_REV [endoplasmic reticulum] → 10,11-dihydro-LTB4-CoA [endoplasmic reticulum] + AMP [endoplasmic reticulum] + PPi [endoplasmic reticulum]
   Genes: SLC27A2

1047. (reversible) (No4)
   0.0095785 prot_P33121 [extracellular] + pmet_HMR_1265_REV [endoplasmic reticulum] → 10,11-dihydro-LTB4-CoA [endoplasmic reticulum] + AMP [endoplasmic reticulum] + PPi [endoplasmic reticulum]
   Genes: ACSL1

1048. (reversible) (No5)
   0.0095785 prot_Q9ULC5 [extracellular] + pmet_HMR_1265_REV [endoplasmic reticulum] → 10,11-dihydro-LTB4-CoA [endoplasmic reticulum] + AMP [endoplasmic reticulum] + PPi [endoplasmic reticulum]
   Genes: ACSL5

1049. (No2)
   0.00023148 prot_O95573 [extracellular] + pmet_HMR_1265 [endoplasmic reticulum] → 10,11-dihydro-LTB4 [endoplasmic reticulum] + ATP [endoplasmic reticulum] + CoA [endoplasmic reticulum]
   Genes: ACSL3

1050. (No3)
   0.00023148 prot_O14975 [extracellular] + pmet_HMR_1265 [endoplasmic reticulum] → 10,11-dihydro-LTB4 [endoplasmic reticulum] + ATP [endoplasmic reticulum] + CoA [endoplasmic reticulum]
   Genes: SLC27A2

1051. (No4)
   0.00023148 prot_P33121 [extracellular] + pmet_HMR_1265 [endoplasmic reticulum] → 10,11-dihydro-LTB4 [endoplasmic reticulum] + ATP [endoplasmic reticulum] + CoA [endoplasmic reticulum]
   Genes: ACSL1

1052. (No5)
   0.00023148 prot_Q9ULC5 [extracellular] + pmet_HMR_1265 [endoplasmic reticulum] → 10,11-dihydro-LTB4 [endoplasmic reticulum] + ATP [endoplasmic reticulum] + CoA [endoplasmic reticulum]
   Genes: ACSL5

Subsystem: Leukotriene metabolism